Inorganic Ion Transport and Metabolism in Corynebacterium ureicelerivorans
Subsystem of KBase model GCF_000747315.1, a genome-scale metabolic model of Corynebacterium ureicelerivorans. It holds 6 reactions and 12 genes.
The model file names no subsystems; reactions are grouped by the subsystem or pathway that their identifiers have in BiGG, VMH, KEGG or MetaCyc, so a group may be only a fragment of its pathway.

reaction | equation | compartment | EC | gene rule | PMID
Cadmium-translocating P-type ATPase | H2O [cytosol] + ATP [cytosol] + Cd2+ [cytosol] => ADP [cytosol] + Phosphate [cytosol] + H+ [cytosol] + Cd2+ [extracellular space] | several | 3.6.3.3, 3.6.3.46, 3.A.3.-.- | CUREI_RS02105 and CUREI_RS10365 and CUREI_RS10425 and CUREI_RS10690 | -
phosphate-transporting ATPase | H2O [cytosol] + ATP [cytosol] + Phosphate [extracellular space] <=> ADP [cytosol] + 2 Phosphate [cytosol] + H+ [cytosol] | several | 3.6.3.27, 3.A.1.7.-, 7.3.2.1 | CUREI_RS09265 and CUREI_RS09270 and CUREI_RS09275 and CUREI_RS10030 and CUREI_RS09280 | -
zinc transport via ABC system | H2O [cytosol] + ATP [cytosol] + Zn2+ [extracellular space] => ADP [cytosol] + Phosphate [cytosol] + Zn2+ [cytosol] + H+ [cytosol] | several | 3.A.1.15.-, 7.2.2.s | CUREI_RS09360 and CUREI_RS09365 | -
sulfate-transporting ATPase | H2O [cytosol] + ATP [cytosol] + Sulfate [extracellular space] => ADP [cytosol] + Phosphate [cytosol] + Sulfate [cytosol] + H+ [cytosol] | several | 3.6.3.25 | CUREI_RS09945 | -
ATP phosphohydrolase (ferric-ion-transporting) | H2O [cytosol] + ATP [cytosol] + fe3 [extracellular space] => ADP [cytosol] + Phosphate [cytosol] + H+ [cytosol] + fe3 [cytosol] | several | 3.6.3.30, 7.2.2.e | - | -
Mercury (Hg+2) ABC transporter | H2O [cytosol] + ATP [cytosol] + Hg2+ [cytosol] => ADP [cytosol] + Phosphate [cytosol] + H+ [cytosol] + Hg2+ [extracellular space] | several | - | CUREI_RS02105 and CUREI_RS10365 and CUREI_RS10425 and CUREI_RS10690 | -